One subsystem of bin_066 (David-Lee86/min-com-choc), a genome-scale metabolic model of an organism or community that the file does not name: 6 reactions and 4 genes.

- a glycogen + phosphate → an α-limit dextrin + α-D-glucopyranose 1-phosphate in the cytosol. 1,4-alpha-oligoglucan phosphorylase, encoded by (bin_066_contig20_556333_557508_+) or (bin_066_contig20_556193_556333_+).
- an α-limit dextrin → a debranched α-limit dextrin in the cytosol. RXN-19947, no gene assigned.
- a debranched α-limit dextrin + phosphate → α-D-glucopyranose 1-phosphate in the cytosol. 1,4-alpha-oligoglucan phosphorylase, encoded by (bin_066_contig20_556333_557508_+) or (bin_066_contig20_556193_556333_+).
- α-D-glucopyranose 1-phosphate ⇌ D-glucopyranose 6-phosphate in the cytosol. alpha-D-Glucose 1-phosphate 1,6-phosphomutase, encoded by bin_066_contig3_18173_19909_+.
- a debranched α-limit dextrin + H2O → D-glucopyranose in the cytosol. 1,4-alpha-D-glucan glucohydrolase, no gene assigned.
- D-glucopyranose + ATP → D-glucopyranose 6-phosphate + ADP + H+ in the cytosol. ATP:D-glucose 6-phosphotransferase, encoded by bin_066_contig18_201587_202474_+.

Subsystem: glycogen degradation II